1261057.4 (emmamglass/Gardnerella_Pangenome): Reactions with no subsystem
Organism: Gardnerella vaginalis JCP7275
115 reactions and 62 genes.
Gene identifiers with a prefix, such as gvg:HMPREF0421_20492, appear to be sequence matches in KEGG and can belong to other species.

- H2O + Adenosine 3-5-bisphosphate → Phosphate + AMP in the cytosol. 3'(2'),5'-BISPHOSPHATE-NUCLEOTIDASE-RXN (EC 3.1.3.7), encoded by gvg:HMPREF0421_20492 or dal:Dalk_2742 or kst:KSMBR1_2007.
- Protein asparagine + Oligosaccharide-PP-Dol ⇌ Glycoprotein with the oligosaccharide chain attached by N-glycosyl linkage to protein L-asparagine + Dolichyl diphosphate in the cytosol. Dolichyl-Diphosphooligosaccharide:Protein-L-Asparagine Oligopolysaccharidotransferase (EC 2.4.1.119, 2.4.99.18), encoded by ndv:NDEV_0103.
- Glycodeoxycholate + H2O ⇌ Deoxycholate + Glycine in the cytosol. Glycodeoxycholate amidohydrolase (EC 3.5.1.24), encoded by metg:HT051_02635.
- AH2 + tRNA containing s2U + Glycine + 5-Formyltetrahydrofolate ⇌ A + tRNA containing cnm5s2U + H2O + Tetrahydrofolate in the cytosol. tRNA uridine 5-carboxymethylaminomethyl modification, encoded by stem:CLM74_21280.
- H2O + NAD + L-Threonine ⇌ NADH + Acetate + Glycine + 2 H+ in the cytosol. Threonine dehydrogenase, no gene assigned.
- H2S2O3 + O-Acetyl-L-serine + trdrd ⇌ Acetate + H+ + Sulfite + L-Cysteine + trdox in the cytosol. O3-Acetyl-L-serine acetate-lyase (adding hydrogen sulfide) (EC 2.5.1.47, 2.5.1.49), encoded by pfla:Pflav_073950 or gvg:HMPREF0421_21031.
- 0.4928 L-Glutamate + 0.7723 Glycine + 0.5051 L-Alanine + 0.6114 L-Lysine + 0.2801 L-Aspartate + 0.3653 L-Arginine + 0.4928 L-Glutamine + 0.4091 L-Serine + 0.2145 L-Methionine + 0.1028 L-Tryptophan + 0.3329 L-Phenylalanine + 0.2097 L-Tyrosine + 0.1073 L-Cysteine + 0.6555 L-Leucine + 0.1546 L-Histidine + 0.3041 L-Proline + 0.2801 L-Asparagine + 0.5807 L-Valine + 0.3526 L-Threonine + 0.5107 L-Isoleucine ⇌ Protein in the cytosol. Protein synthesis (B. subtilis), no gene assigned.
- Protein ⇌ L-Glutamyl-tRNA-Glu in the cytosol. rxn05787, no gene assigned.
- 33 ATP + 26 L-Glutamate + 12 tRNA-Glu ⇌ 22 PPi + 43 AMP + 39 H+ + 6 L-Glutamyl-tRNA-Glu in the cytosol. L Glutamate Trna Glu Ligase Amp Forming, no gene assigned.
- ATP + L-Glutamate ⇌ PPi + AMP + L-Glutamyl-tRNA-Glu in the cytosol. Glutamyl-tRNA synthetase, mitochondrial, no gene assigned.
- L-Cysteine + Dethiobiotin → L-Alanine + 2 H+ + BIOT in the cytosol. biotin synthase (ala-L producing), no gene assigned.
- N-Acetylmuramoyl-Ala + H2O ⇌ N-Acetyl-D-muramoate + L-Alanine in the cytosol. N-Acetylmuramoyl-Ala amidohydrolase (EC 3.5.1.28), encoded by cth:Cthe_0605 or aur:HMPREF9243_1865 or aft:BBF96_05200 or lagl:BEN83_03485.
- L-met-L-ala + H2O ⇌ L-Alanine + L-Methionine in the cytosol. aminopeptidase (met-ala), no gene assigned.
- ATP + L-Alanine + ACP ⇌ PPi + AMP in the cytosol. rxn45461_c, no gene assigned.
- 0.5 L-Alanine + 0.25 L-Arginine + 0.5 L-Asparagine + 0.5 L-Aspartate + 0.05 L-Cysteine + 0.25 L-Glutamine + 0.5 L-Glutamate + 0.5 Glycine + 0.05 L-Histidine + 0.5 L-Isoleucine + 0.5 L-Leucine + 0.5 L-Lysine + 0.25 L-Methionine + 0.5 L-Phenylalanine + 0.25 L-Proline + 0.5 L-Serine + 0.5 L-Threonine + 0.05 L-Tryptophan + 0.25 L-Tyrosine + 0.5 L-Valine + H2O + 20 ATP → Protein biosynthesis + 20 ADP + 20 Phosphate in the cytosol. Protein biosynthesis, no gene assigned.
- 0.4 Protein biosynthesis + 0.15 RNA transcription + 0.05 DNA replication + 0.05 Lipid + 0.2 Cofactor Pool + 20 H2O + 20 ATP → Biomass + 20 ADP + 20 Phosphate in the cytosol. Biomass Reaction, no gene assigned.
- L-Glutamate + L-Methionine → L-Glutamine + 2 H+ + 4-methylthio 2-oxobutyrate in the cytosol. UNK2, no gene assigned.
- 4-methylthio 2-oxobutyrate + L-Tryptophan → L-Methionine + p-hydroxyphenylpyruvate in the cytosol. Aminotransferase, no gene assigned.
- 0.005 Mn2+ + 0.005 Na+ + 0.005 Ca2+ + 0.005 K+ + 0.005 BIOT + 0.005 PAN + 0.005 Pyridoxol + 0.005 Folate + 0.005 Nicotinamide + 0.005 ABEE + 0.005 Riboflavin + 0.005 Thiamin + 0.005 Co2+ + 0.005 Mg + 0.005 Fe2+ + 0.005 Cl- + 0.005 Acetyl-CoA + 0.0005 CoA + 0.0005 FAD + 0.005 NAD + 0.005 NADH + 0.005 NADP + 0.005 NADPH + 0.005 ATP + 0.005 ADP + 0.5 Phosphate + 0.005 PPi + 0.005 GTP + 0.005 GDP → Cofactor Pool in the cytosol. Cofactor Pool, no gene assigned.
- Taurodeoxycholate + H2O ⇌ Taurine + Deoxycholate in the cytosol. Taurodeoxycholate amidohydrolase (EC 3.5.1.24), encoded by metg:HT051_02635.
- Adenylylselenate + ATP ⇌ 3'-Phosphoadenylylselenate + ADP + H+ in the cytosol. ATP:adenylylsulfate 3'-phosphotransferase (EC 2.7.1.25), encoded by rpe:RPE_1761 or abq:ABAZ39_06030 or rpd:RPD_1153 or gak:X907_0578.
- 14 Farnesylfarnesylgeraniol + 37 1-4-Dihydroxy-2-naphthoate ⇌ 47 2dmmq7 + 27 CO2 + 14 PPi + 135 H+ in the cytosol. R05617_c, encoded by gvh:HMPREF9231_0993.
- 2 GTP ⇌ cdiGMP + 2 PPi + 2 H+ in the cytosol. Pled (EC 2.7.7.65), encoded by bmx:BMS_2753 or dto:TOL2_C38020 or mbu:Mbur_1899 or cap:CLDAP_13880 or gba:J421_2715 or pcay:FRD00_28285 or bsed:DN745_08300.
- H2CO3 + Holo-[carboxylase] + ATP ⇌ Carboxybiotin-carboxyl-carrier protein + ADP + Phosphate + H+ in the cytosol. biotin carboxylase (EC 6.3.4.14), encoded by gvg:HMPREF0421_21230.
- Acyl-[acyl-carrier protein] + 1-Acyl-sn-glycerol 3-phosphate ⇌ ACP + 1,2-diacyl-sn-glycerol 3-phosphate in the cytosol. acyl-ACP:1-acyl-sn-glycerol-3-phosphate 2-O-acyltransferase (EC 2.3.1.51), encoded by aey:CDG81_06980 or gvg:HMPREF0421_20601.
- ocdca + ATP + ACP ⇌ PPi + AMP in the cytosol. rxn45209_c, no gene assigned.
- H2O + ACP ⇌ Phosphopantetheine in the cytosol. acyl carrier protein phosphodiesterase, no gene assigned.
- ATP + Palmitate + ACP ⇌ PPi + AMP in the cytosol. rxn43423_c (EC 6.2.1.y), no gene assigned.
- [tRNA(Ile2)]-cytidine34 + L-Lysine + ATP ⇌ [tRNA(Ile2)]-lysidine34 + H2O + PPi + AMP in the cytosol. L-lysine:[tRNA(Ile2)]-cytidine34 ligase (AMP-forming) (EC 6.3.4.19), encoded by gvh:HMPREF9231_1115 or dra:DR_1207.
- UDP-L-arabinofuranose ⇌ UDP-L-arabinose in the cytosol. Os03g0599800 protein (EC 5.4.99.30), encoded by gvg:HMPREF0421_20414 or clz:BIU88_00895.
- Monocarboxylic acid amide + H2O ⇌ NH3 + Carboxylic acid in the cytosol. Monocarboxylic acid amide amidohydrolase (EC 3.5.1.4), encoded by vei:Veis_0353 or lagg:B0E33_10030.
- DNA 5'-phosphate + NAD ⇌ Nicotinamide ribonucleotide + DNA + AMP in the cytosol. (Deoxyribonucleotide)n:5'-phospho-(deoxyribonucleotide)m ligase (AMP-forming, NMN-forming) (EC 6.5.1.2), encoded by rum:CK1_05510 or gvg:HMPREF0421_20836.
- DNA 5'-phosphate + ATP ⇌ PPi + AMP + DNA in the cytosol. (Deoxyribonucleotide)n:5'-phospho-(deoxyribonucleotide)m ligase (AMP-forming) (EC 6.5.1.1), encoded by pek:FFJ24_021275.
- 2 Amylose ⇌ Starch in the cytosol. 1,4-alpha-glucan branching enzyme / starch branching enzyme class II (SBE2-1) (EC 2.4.1.18), encoded by gvh:HMPREF9231_0586.
- H2O + Starch ⇌ Maltose in the cytosol. [matodextrin has been excluded, C unbalanced]beta-amylase (BMY1) / 1,4-alpha-D-glucan maltohydrolase (EC 3.2.1.2), encoded by gvg:HMPREF0421_20224 or gvg:HMPREF0421_20579 or gvh:HMPREF9231_0650.
- Starch ⇌ Dextrin in the cytosol. Alpha-Amylase, Amy3, Putative / 1,4-Alpha-D-Glucan Glucanohydrolase, Putative (EC 3.2.1.1), encoded by gvg:HMPREF0421_20579.
- Dextrin + 2 H2O ⇌ 2 ALPHA-D-GLUCOSE in the cytosol. Isomaltase (EC 3.2.1.10), encoded by gvg:HMPREF0421_20204.
- H2O + Dextrin ⇌ ALPHA-D-GLUCOSE in the cytosol. R06199 (EC 3.2.1.10, 3.2.1.3), encoded by gvg:HMPREF0421_20204.
- H2O + Melibiose ⇌ Galactose + ALPHA-D-GLUCOSE in the cytosol. Melibiose Galactohydrolase (Glc-A), encoded by bcor:BCOR_0138.
- D-Glucose + Galactose → LACT + H2O in the cytosol. B-Galactosidase (EC 3.2.1.108, 3.2.1.23), encoded by gvg:HMPREF0421_20100 or alus:STSP2_02529.
- 50 ATP + 50 Glucose-1-phosphate ⇌ 50 ADP + 50 PPi + Starch in the cytosol. ADP Glucose Pyrophosphorylase (EC 2.7.7.27), no gene assigned.
- 2-Dehydro-D-galactonate + NADP ⇌ 2,5-diketo-D-gluconate + NADPH + H+ in the cytosol. 2-dehydro-L-idonate:NADP+ 5-oxidoreductase (EC 1.1.1.274), encoded by gvg:HMPREF0421_20375.
- ATP + N-Acetyl-beta-D-glucosamine ⇌ 2-acetamido-2-deoxy-1-O-phosphonato-alpha-D-glucopyranose + ADP + H+ in the cytosol. ATP:N-acetyl-D-glucosamine 1-phosphotransferase (EC 2.7.1.162), encoded by mro:MROS_1678.
- dTDPglucose ⇌ dTDP-galactose in the cytosol. dTDPglucose 4-epimerase (EC 5.1.3.2), encoded by con:TQ29_09885 or gvg:HMPREF0421_21174.
- H2O + ATP + Selenomethionine ⇌ Se-Adenosylselenomethionine + Phosphate + PPi + H+ in the cytosol. Atp:L-Selenomethione S-Adenosyltransferase (EC 2.5.1.6), encoded by gvg:HMPREF0421_20762.
- UDP-glucose ⇌ Cellulose + UDP in the cytosol. Cellulose Synthase (Udp-Forming) (EC 2.4.1.12), encoded by pob:LPB03_08700.
- tRNA precursor + ATP + 2 CTP ⇌ tRNA with a 3' CCA end + 3 PPi in the cytosol. CTP,CTP,ATP:tRNA cytidylyl,cytidylyl,adenylyltransferase (EC 2.7.7.72), encoded by chu:CHU_2535.
- tRNA with a 3' CC + ATP ⇌ PPi + H+ + tRNA with a 3' CCA end in the cytosol. ATP:tRNA adenylyltransferase (EC 2.7.7.72), encoded by chu:CHU_2535.
- CTP + tRNA precursor ⇌ tRNA with a 3' cytidine + PPi in the cytosol. CTP:tRNA cytidylyltransferase (EC 2.7.7.72), encoded by chu:CHU_2535.
- CTP + tRNA with a 3' cytidine ⇌ tRNA with a 3' CC + PPi + H+ in the cytosol. CTP:tRNA cytidylyltransferase (EC 2.7.7.72), encoded by chu:CHU_2535.
- 2 Mevalonic acid + 9 ATP → 9 5-phosphomevalonate + 9 ADP + 11 H+ in the cytosol. Atp R Mevalonate 5 Phosphotransferase, encoded by gvg:HMPREF0421_21153.
- 2-Oxobutyrate + 2-Hydroxyethyl-ThPP ⇌ 2-Aceto-2-hydroxybutanoate + TPP in the cytosol. (S)-2-Aceto-2-hydroxybutanoate pyruvate-lyase (carboxylating) (EC 2.2.1.6), encoded by gvh:HMPREF9231_0674.
- 2-Hydroxyethyl-ThPP + Pyruvate ⇌ (2S)-2-hydroxy-2-methyl-3-oxobutanoate + TPP in the cytosol. (S)-2-Acetolactate pyruvate-lyase (carboxylating) (EC 2.2.1.6), encoded by gvh:HMPREF9231_0674.
- Pyruvate + 2-Hydroxyethyl-ThPP ⇌ TPP + ALCTT in the cytosol. 2-Acetolactate pyruvate-lyase (carboxylating) (EC 2.2.1.6), encoded by gvh:HMPREF9231_0674.
- ALCTT ⇌ 2-Oxo-3-hydroxyisovalerate in the cytosol. 2-Acetolactate methylmutase (EC 5.4.99.3), no gene assigned.
- 1,2-Diacyl-3-O-(alpha-D-glucopyranosyl)-sn-glycerol + UDP-glucose ⇌ Glcalpha1->2Glcalpha1->3acyl2Gro + UDP in the cytosol. Udp-Glucose:1,2-Diacyl-3-O-(Alpha-D-Glucopyranosyl)-Sn-Glycerol (1->2) Glucosyltransferase (EC 2.4.1.208), encoded by fma:FMG_0874.
- Cyanoglycoside + H2O ⇌ Cyanohydrin + D-Glucose in the cytosol. Cyanoglycoside glucohydrolase (EC 3.2.1.21), encoded by noa:BKM31_32915.
- ATP + D-Fructose ⇌ ADP + H+ + D-fructose-6-phosphate in the cytosol. Fructokinase (EC 2.7.1.1, 2.7.1.4), encoded by gvg:HMPREF0421_21188.
- NADP + 6-O-phosphonato-alpha-D-glucopyranose ⇌ NADPH + H+ + 6-phospho-D-glucono-1-5-lactone in the cytosol. Glucose 6-Phosphate Dehydrogenase (G6P-A) (EC 1.1.1.49), encoded by gvg:HMPREF0421_21326.
- Se-Adenosylselenohomocysteine + H2O ⇌ Selenohomocysteine + Adenosine in the cytosol. Se-Adenosylselenohomocysteine hydrolase (EC 3.3.1.1), encoded by gvg:HMPREF0421_20382.
- 1,2-Diacyl-sn-glycerol dihexadecanoyl + ATP ⇌ 1,2-dihexadecanoyl-sn-glycerol 3-phosphate + ADP in the cytosol. diacylglycerol kinase (n-C16:0) (EC 2.7.1.107), no gene assigned.
- Palmitoyl-CoA + 1-hexadecanoyl-sn-glycerol 3-phosphate ⇌ CoA + 1,2-dihexadecanoyl-sn-glycerol 3-phosphate in the cytosol. palmitoyl-1-acylglycerol-3-phosphate O-acyltransferase (EC 2.3.1.51), no gene assigned.
- 0.5 CTP + 0.5 UTP + 2 ATP + 0.5 GTP + H2O → RNA transcription + 2 ADP + 2 Phosphate + PPi in the cytosol. RNA transcription, no gene assigned.
- GSH + 2-(S-Glutathionyl)acetyl chloride ⇌ 2-(S-Glutathionyl)acetyl glutathione in the cytosol. 2-(S-Glutathionyl)acetyl chloride:glutathione R-transferase (EC 2.5.1.18), no gene assigned.
- Phosphatidylglycerophosphate dihexadecanoyl + H2O ⇌ Phosphatidylglycerol dihexadecanoyl + Phosphate + H+ in the cytosol. phosphatidylglycerol phosphate phosphatase (n-C16:0) (EC 3.1.3.27), no gene assigned.
- H2O + Phosphatidylglycerol dihexadecanoyl ⇌ H+ + Palmitate + 1-Acyl-sn-glycero-3-phosphoglycerol hexadecanoyl in the cytosol. Phospholipase A2 (phosphatidylglycerol, n-C16:0) (periplasm) (EC 3.1.1.4), no gene assigned.
- 1-Acyl-sn-glycero-3-phosphoglycerol hexadecanoyl + H2O ⇌ Glycerophosphoglycerol + H+ + Palmitate in the cytosol. Lysophospholipase L1 (2-acylglycerophosphoglycerol, n-C16:0) (periplasm) (EC 3.1.1.5), no gene assigned.
- 1-Acyl-sn-glycero-3-phosphoglycerol octadecanoyl + H2O ⇌ H+ + ocdca + Glycerophosphoglycerol in the cytosol. Lysophospholipase L1 (2-acylglycerophosphoglycerol, n-C18:0) (periplasm) (EC 3.1.1.5), no gene assigned.
- 8 H2O + ATP + 8 NAD + 9 CoA + ocdca + 8 Ubiquinone-8 ⇌ 8 NADH + PPi + AMP + 9 Acetyl-CoA + 9 H+ + 8 Ubiquinol-8 in the cytosol. Fatty acid oxidation (octadecanoate:ubiquinone), no gene assigned.
- 14 NADPH + Acetyl-CoA + 20 H+ + 7 Malonyl-CoA → 6 H2O + 14 NADP + 8 CoA + 7 CO2 + Palmitate in the cytosol. B-Ketoacyl Synthetase (Palmitate, N-C16:0), no gene assigned.
- 6 NADH + PPi + AMP + 7 Acetyl-CoA + 7 H+ + 6 FADH2 → 6 H2O + ATP + 6 NAD + 7 CoA + 6 FAD + Myristic acid in the cytosol. Fatty acid oxidation (tetradecanoate), no gene assigned.
- Phosphatidylglycerol ditetradecanoyl + H2O ⇌ Myristic acid + 1-Acyl-sn-glycero-3-phosphoglycerol tetradecanoyl + H+ in the cytosol. Phospholipase A2 (phosphatidylglycerol, n-C14:0) (periplasm) (EC 3.1.1.4), no gene assigned.
- H2O + 1,2-ditetradecanoyl-sn-glycerol 3-phosphate ⇌ 1-tetradecanoyl-sn-glycerol 3-phosphate + 2 H+ + Myristic acid in the cytosol. Phospholipase A2 (phosphatidate, n-C14:0) (periplasm) (EC 3.1.1.4), no gene assigned.
- H2O + 1-tetradecanoyl-sn-glycerol 3-phosphate ⇌ H+ + Glycerol-3-phosphate + Myristic acid in the cytosol. Lysophospholipase L1 (2-acylglycerophosphotidate, n-C14:0) (periplasm) (EC 3.1.1.5), no gene assigned.
- H+ + Glycerol-3-phosphate + Palmitoyl-CoA ⇌ 1-hexadecanoyl-sn-glycerol 3-phosphate + CoA in the cytosol. Glycerol-3-Phosphate: Acyl-Coa Acyltransferase (16:0) (EC 2.3.1.15), no gene assigned.
- 1-Acyl-sn-glycero-3-phosphoglycerol tetradecanoyl + H2O ⇌ H+ + Glycerophosphoglycerol + Myristic acid in the cytosol. Lysophospholipase L1 (2-acylglycerophosphoglycerol, n-C14:0) (periplasm) (EC 3.1.1.5), no gene assigned.
- 12 NADPH + Acetyl-CoA + 17 H+ + 6 Malonyl-CoA → 5 H2O + 12 NADP + 7 CoA + 6 CO2 + Myristic acid in the cytosol. b-ketoacyl synthetase (n-C14:0), no gene assigned.
- 16 NADPH + Acetyl-CoA + 23 H+ + 8 Malonyl-CoA → 7 H2O + 16 NADP + 9 CoA + 8 CO2 + ocdca in the cytosol. B-Ketoacyl Synthetase (Octadecanoate), no gene assigned.
- H2O + Phosphatidylglycerol dioctadecanoyl ⇌ H+ + ocdca + 1-Acyl-sn-glycero-3-phosphoglycerol octadecanoyl in the cytosol. Phospholipase A2 (phosphatidylglycerol, n-C18:0) (periplasm) (EC 3.1.1.4), no gene assigned.
- ATP + 9 NAD + 9 CoA + 9 FAD + ocdca → 9 NADH + PPi + AMP + 9 Acetyl-CoA + 9 H+ + 9 FADH2 in the cytosol. rxn11308, no gene assigned.
- 30 UDP-N-acetyl-D-galactosamine + H2O + 30 UDP-glucose ⇌ tcam + 30 UDP + 30 H+ + 30 UMP in the cytosol. TECA4S, no gene assigned.
- 30 H2O + 30 UDP-glucose + 30 UDP-N-acetyl-D-galactosamine ⇌ tcam + 30 UDP + 60 H+ + 30 UMP in the cytosol. Minor Teichoic Acid Synthesis (N=30), no gene assigned.
- Cycloartenol ⇌ Zymosterol in the cytosol. rxn06477, no gene assigned.
- 2 CO2 + Zymosterol → 6 NADPH + 6 O2 + 6 H+ in the cytosol. rxn03190 (EC 1.1.1.170, 1.1.1.270, 1.14.13.72), no gene assigned.
- 2,5-Diaminopyrimidine nucleoside triphosphate → Formate + Formamidopyrimidine nucleoside triphosphate in the cytosol. rxn03420 (EC 6.-.-.-), no gene assigned.
- 2 H2O + 2 Urea → 2 CO2 + 3 NH3 in the cytosol. Urea Amidohydrolase, no gene assigned.
- 3 UDP-glucose + 0.01 1,2-Diacyl-sn-glycerol ⇌ 0.01 t12dg_BS + 3 UDP + 3 H+ in the cytosol. UGT2_BS, no gene assigned.
- d12dg_BS + UDP-glucose ⇌ t12dg_BS + UDP + H+ in the cytosol. UDP-glucosyltransferase (triglucosyl), no gene assigned.
- 1,2-Diacyl-sn-glycerol ditetradecanoyl + ATP ⇌ 1,2-ditetradecanoyl-sn-glycerol 3-phosphate + ADP in the cytosol. diacylglycerol kinase (n-C14:0) (EC 2.7.1.107), no gene assigned.
- dATP + 0.5 dCTP + TTP + 0.5 dGTP + 4 ATP + H2O → DNA replication + 4 ADP + 4 Phosphate + PPi in the cytosol. DNA replication, no gene assigned.
- UDP-glucose + 1,2-Diacyl-sn-glycerol ditetradecanoyl ⇌ UDP + Monoglucosyl-1,2 dimyristoylglycerol in the cytosol. myristoyl-UDP-glucosyltransferase (monoglucosyl), no gene assigned.
- Monoglucosyl-1,2 dimyristoylglycerol + UDP-glucose ⇌ Diglucosyl-1,2 dimyristoylglycerol + UDP in the cytosol. myristoyl-UDP-glucosyltransferase (diglucosyl), no gene assigned.
- 0.005 Phosphatidylglycerophosphate ditetradecanoyl + 0.005 Phosphatidylglycerol dioctadecanoyl + 0.005 Diglucosyl-1,2 dipalmitoylglycerol + 0.005 Monoglucosyl-1,2 dipalmitoylglycerol + 0.005 Phosphatidylglycerophosphate dihexadecanoyl + 0.005 Diglucosyl-1,2 dimyristoylglycerol + 0.005 Monoglucosyl-1,2 dimyristoylglycerol → Lipid in the cytosol. Lipid composition, no gene assigned.
- H2O + Phosphatidylglycerophosphate ditetradecanoyl ⇌ Phosphate + H+ + Phosphatidylglycerol ditetradecanoyl in the cytosol. phosphatidylglycerol phosphate phosphatase (n-C14:0) (EC 3.1.3.27), no gene assigned.
- UDP-glucose + 1,2-Diacyl-sn-glycerol ⇌ m12dg_BS + UDP + H+ in the cytosol. UDP-glucosyltransferase (monoglucosyl), no gene assigned.
- UDP-glucose + m12dg_BS ⇌ UDP + H+ + d12dg_BS in the cytosol. UDP-glucosyltransferase (diglucosyl), no gene assigned.
- H2O → L-Serine in the cytosol. rxn07060 (EC 3.2.1.110), no gene assigned.
- tRNA(Sec) + ATP + L-Serine ⇌ L-Seryl-tRNA(Sec) + 2 ADP + PPi + AMP in the cytosol. L-serine:tRNASec ligase (AMP-forming) (EC 6.1.1.11), encoded by gvg:HMPREF0421_20415.
- Dihydromonacolin L → 11 NADPH + S-Adenosyl-L-methionine + Acetyl-CoA + 10 H+ + 8 Malonyl-CoA in the cytosol. acyl-CoA:malonyl-CoA C-acyltransferase (decarboxylating, oxoacyl- (EC 2.3.1.161), no gene assigned.
- S-Adenosyl-L-methionine + rRNA ⇌ rRNA containing N2-methylguanine + S-Adenosyl-homocysteine in the cytosol. S-adenosyl-L-methionine:rRNA (guanine-N2-)-methyltransferase (EC 2.1.1.171, 2.1.1.172, 2.1.1.173), encoded by lxy:O159_26620 or dsf:UWK_00711 or gvg:HMPREF0421_20525.
- NH3 + ribose-5-phosphate + Glyceraldehyde3-phosphate → 4 H2O + Phosphate + Pyridoxal phosphate + H+ in the cytosol. Pyridoxal 5'-Phosphate Synthase (Glutamine Hydrolyzing) (EC 4.3.3.6), no gene assigned.
- Phosphate + Deoxyguanosine → Guanine + Ribose 1-phosphate in the cytosol. purine-nucleoside phosphorylase, no gene assigned.
- UDP-glucose + 1,2-Diacyl-sn-glycerol dihexadecanoyl ⇌ UDP + Monoglucosyl-1,2 dipalmitoylglycerol in the cytosol. palmitoyl-UDP-glucosyltransferase (monoglucosyl), no gene assigned.
- UDP-glucose + Monoglucosyl-1,2 dipalmitoylglycerol ⇌ UDP + Diglucosyl-1,2 dipalmitoylglycerol in the cytosol. palmitoyl-UDP-glucosyltransferase (diglucosyl), no gene assigned.
- NAD + L-Lysine → NADH + NH3 + 2 H+ + delta1-Piperideine-6-L-carboxylate in the cytosol. Lysdh (EC 1.4.1.18), no gene assigned.
- delta1-Piperideine-6-L-carboxylate + NADP → Dihydrodipicolinate + NADPH + H+ in the cytosol. dihydrodipicolinate reductase, no gene assigned.
- Dihydrodipicolinate → Pyruvate + L-Aspartate4-semialdehyde in the cytosol. DIHYDRODIPICSYN-RXN, no gene assigned.
- 40 H2O + 40 ATP + N2 + 12 Reduced-ferredoxins ⇌ 3 H2 + 40 ADP + 40 Phosphate + 2 NH3 + 26 H+ + 12 Oxidized-ferredoxins in the cytosol. rxn41598_c (EC 1.18.6.2), no gene assigned.
- Nitrite + 6 Reduced-ferredoxins ⇌ H2O + NH3 + 6 Oxidized-ferredoxins in the cytosol. RXN-1161 (EC 1.7.7.-), no gene assigned.
- 3 Nitrite ⇌ Nitrate + H2O + H+ + 2 NO in the cytosol. Nitrite:Nitrite Oxidoreductase (EC 1.7.6.1), no gene assigned.
- 4 O2 + 2 L-Arginine + 4 H+ + 3 Reduced-flavodoxins ⇌ 4 H2O + 2 Citrulline + 2 NO + 3 Oxidized-flavodoxins in the cytosol. rxn40643_c (EC 1.14.14.47), no gene assigned.
- NADH + 2 O2 + 2 NO → NAD + H+ + 2 Nitrate in the cytosol. nitric oxide, NAD(P)H2:oxygen oxidoreductase (EC 1.14.12.17), no gene assigned.
- H+ + Nitrite + 3 Ubiquinol-8 → 2 H2O + NH3 + 3 Ubiquinone-8 in the cytosol. nitrite Reductase (Ubiquinole-8, periplasm), no gene assigned.
- 3 NADP + H2S → 3 NADPH + 3 H+ + Sulfite in the cytosol. Sulfite Reductase (NADPH) (EC 1.8.1.2), no gene assigned.
- 3-Methyl-2-oxobutanoate → 2-Oxo-3-hydroxyisovalerate in the cytosol. Dihydroxy-acid dehydratase, mitochondrial, no gene assigned.

Genes: gvg:HMPREF0421_20492, dal:Dalk_2742, kst:KSMBR1_2007, ndv:NDEV_0103, metg:HT051_02635, rpe:RPE_1761, abq:ABAZ39_06030, rpd:RPD_1153, gak:X907_0578, gvh:HMPREF9231_0993, gvg:HMPREF0421_20224, gvg:HMPREF0421_20579, gvh:HMPREF9231_0650, bmx:BMS_2753, dto:TOL2_C38020, mbu:Mbur_1899, cap:CLDAP_13880, gba:J421_2715, pcay:FRD00_28285, bsed:DN745_08300, lxy:O159_26620, dsf:UWK_00711, gvg:HMPREF0421_20525, gvg:HMPREF0421_20204, gvg:HMPREF0421_21230, cth:Cthe_0605, aur:HMPREF9243_1865, aft:BBF96_05200, lagl:BEN83_03485, aey:CDG81_06980, gvg:HMPREF0421_20601, gvg:HMPREF0421_20100, alus:STSP2_02529, gvh:HMPREF9231_1115, dra:DR_1207, gvg:HMPREF0421_20414, clz:BIU88_00895, vei:Veis_0353, lagg:B0E33_10030, gvg:HMPREF0421_20415, rum:CK1_05510, gvg:HMPREF0421_20836, gvh:HMPREF9231_0586, gvg:HMPREF0421_20375, mro:MROS_1678, con:TQ29_09885, gvg:HMPREF0421_21174, gvg:HMPREF0421_20762, bcor:BCOR_0138, pob:LPB03_08700, chu:CHU_2535, stem:CLM74_21280, gvg:HMPREF0421_21153, gvh:HMPREF9231_0674, fma:FMG_0874, pfla:Pflav_073950, gvg:HMPREF0421_21031, pek:FFJ24_021275, noa:BKM31_32915, gvg:HMPREF0421_21188, gvg:HMPREF0421_21326, gvg:HMPREF0421_20382